Arginine biosynthesis - Lactococcus lactis subsp. lactis Il1403
KEGG pathway lla00220
Organism: Lactococcus lactis subsp. lactis Il1403 (Prokaryotes > Bacteria > Bacilli > Lactococcus)
Projected from a reference pathway through KEGG orthologs, so not all of it need apply to this organism.
Class: Metabolism > Amino acid metabolism

[Ornithine biosynthesis, glutamate => ornithine (module M00028, complete in this genome)]
(1) L-Glutamate => N-Acetyl-L-glutamate. Acetyl-CoA + L-Glutamate <=> CoA + N-Acetyl-L-glutamate (R00259, EC 2.3.1.1). Catalysed by glutamate N-acetyltransferase / amino-acid N-acetyltransferase: argJ (L0105).
(2) N-Acetyl-L-glutamate => N-Acetyl-L-glutamate 5-phosphate. ATP + N-Acetyl-L-glutamate <=> ADP + N-Acetyl-L-glutamate 5-phosphate (R02649, EC 2.7.2.8). Catalysed by acetylglutamate kinase: argB (L0107).
(3) N-Acetyl-L-glutamate 5-phosphate => N-Acetyl-L-glutamate 5-semialdehyde. N-Acetyl-L-glutamate 5-semialdehyde + Orthophosphate + NADP+ <=> N-Acetyl-L-glutamate 5-phosphate + NADPH + H+ (R03443, EC 1.2.1.38). Catalysed by N-acetyl-gamma-glutamyl-phosphate reductase: argC (L0104).
(4) N-Acetyl-L-glutamate 5-semialdehyde => N-Acetylornithine. N-Acetylornithine + 2-Oxoglutarate <=> N-Acetyl-L-glutamate 5-semialdehyde + L-Glutamate (R02283, EC 2.6.1.11). Catalysed by acetylornithine/N-succinyldiaminopimelate aminotransferase: argD (L0106).
(5) N-Acetylornithine => L-Ornithine. N-Acetylornithine + H2O <=> Acetate + L-Ornithine (R00669, EC 3.5.1.16). Catalysed by acetylornithine deacetylase: argE (L0115). Alternatively: N-Acetylornithine + L-Glutamate <=> L-Ornithine + N-Acetyl-L-glutamate (R02282, EC 2.3.1.35). Catalysed by glutamate N-acetyltransferase / amino-acid N-acetyltransferase: argJ.

[Arginine biosynthesis, ornithine => arginine (module M00844, complete in this genome)]
(1) Carbamoyl phosphate + L-Ornithine => L-Citrulline. Carbamoyl phosphate + L-Ornithine <=> Orthophosphate + L-Citrulline (R01398, EC 2.1.3.3). Catalysed by ornithine carbamoyltransferase: argF (L0108), arcB (L0109).
(2) L-Citrulline + L-Aspartate => N-(L-Arginino)succinate. ATP + L-Citrulline + L-Aspartate <=> AMP + Diphosphate + N-(L-Arginino)succinate (R01954, EC 6.3.4.5). Catalysed by argininosuccinate synthase: argG (L126739).
(3) N-(L-Arginino)succinate => L-Arginine + Fumarate. N-(L-Arginino)succinate <=> Fumarate + L-Arginine (R01086, EC 4.3.2.1). Catalysed by argininosuccinate lyase: argH (L0114).

[Ornithine-ammonia cycle (module M00978, partly present)]
(1) Ammonia => L-Glutamine. ATP + L-Glutamate + Ammonia <=> ADP + Orthophosphate + L-Glutamine (R00253, EC 6.3.1.2). Catalysed by glutamine synthetase: glnA (L0118).
(2) L-Glutamine => Carbamoyl phosphate. 2 ATP + L-Glutamine + HCO3- + H2O <=> 2 ADP + Orthophosphate + L-Glutamate + Carbamoyl phosphate (R00575, EC 6.3.5.5). Catalysed by carbamoyl-phosphate synthase large subunit: carB (L198033); carbamoyl-phosphate synthase small subunit: carA (L43866).
(3) Carbamoyl phosphate => L-Citrulline. Reaction R01398 (argF, arcB), as in step 1 of module M00844.
(4) L-Citrulline => N-(L-Arginino)succinate. Reaction R01954 (argG), as in step 2 of module M00844.
(5) N-(L-Arginino)succinate => L-Arginine. Reaction R01086 (argH), as in step 3 of module M00844.
(6) L-Arginine => CO2 + Ammonia. Reaction R13308. No gene is listed for this step.

[Further reactions]
* N-Acetyl-L-citrulline => L-Citrulline. N-Acetyl-L-citrulline + H2O <=> Acetate + L-Citrulline (R09107, EC 3.5.1.16). Catalysed by acetylornithine deacetylase: argE.
* Ammonia <=> Carbamoyl phosphate. ATP + Ammonia + HCO3- <=> ADP + Carbamoyl phosphate + H2O (R00150, EC 2.7.2.2). Catalysed by carbamate kinase: arcC3 (L0112), arcC2 (L92850), arcC1 (L93826).
* L-Arginine <=> L-Citrulline. L-Arginine + H2O <=> L-Citrulline + Ammonia (R00552, EC 3.5.3.6). Catalysed by arginine deiminase: arcA (L0329).
* L-Glutamine => Ammonia. L-Glutamine + H2O <=> L-Glutamate + Ammonia (R00256, EC 3.5.1.2, 6.3.5.5). Catalysed by carbamoyl-phosphate synthase large subunit: carB; carbamoyl-phosphate synthase small subunit: carA; phosphoribosylformylglycinamidine synthase subunit PurQ / glutaminase: purQ (L176360).
* 2-Oxoglutarate => L-Glutamate. L-Alanine + 2-Oxoglutarate <=> Pyruvate + L-Glutamate (R00258, EC 2.6.1.2). Catalysed by alanine-synthesizing transaminase: aspC (L162604).

[Modules complete in this genome]
* Ornithine biosynthesis, glutamate => ornithine (M00028)
* Arginine biosynthesis, ornithine => arginine (M00844)
